Cardiolipin Biosynthesis CL(22:6(4Z,7Z,10Z,13Z,16Z,19Z)/20:4(5Z,8Z,11Z,14Z)/20:2(11Z,14Z)/22:5(4Z,7Z,10Z,13Z,16Z)) (SMP0337208)

Organism: Mus musculus
Category: Metabolite Pathway / Metabolic

Description
Cardiolipin (CL) is an important component of the inner mitochondrial membrane where it constitutes about 20% of the total lipid composition. It is essential for the optimal function of numerous enzymes that are involved in mitochondrial energy metabolism (Wikipedia). Cardiolipin biosynthesis occurs mainly in the mitochondria, but there also exists an alternative synthesis route for CDP-diacylglycerol that takes place in the endoplasmic reticulum. This second route may supplement this pathway. All membrane-localized enzymes are coloured dark green in the image. First, dihydroxyacetone phosphate (or glycerone phosphate) from glycolysis is used by the cytosolic enzyme glycerol-3-phosphate dehydrogenase [NAD(+)] to synthesize sn-glycerol 3-phosphate. Second, the mitochondrial outer membrane enzyme glycerol-3-phosphate acyltransferase esterifies an acyl-group to the sn-1 position of sn-glycerol 3-phosphate to form 1-acyl-sn-glycerol 3-phosphate (lysophosphatidic acid or LPA). Third, the enzyme 1-acyl-sn-glycerol-3-phosphate acyltransferase converts LPA into phosphatidic acid (PA or 1,2-diacyl-sn-glycerol 3-phosphate) by esterifying an acyl-group to the sn-2 position of the glycerol backbone. PA is then transferred to the inner mitochondrial membrane to continue cardiolipin synthesis. Fourth, magnesium-dependent phosphatidate cytidylyltransferase catalyzes the conversion of PA into CDP-diacylglycerol. Fifth, CDP-diacylglycerol--glycerol-3-phosphate 3-phosphatidyltransferase synthesizes phosphatidylglycerophosphate (PGP). Sixth, phosphatidylglycerophosphatase and protein-tyrosine phosphatase dephosphorylates PGP to form phosphatidylglycerol (PG). Last, cardiolipin synthase catalyzes the synthesis of cardiolipin by transferring a phosphatidyl group from a second CDP-diacylglycerol to PG. It requires a divalent metal cation cofactor.

References
PMID 3027100, PMID 3755721, PMID 3015943, PMID 1721057, PMID 16682971, PMID 16141072